One carbon pool by folate in Weissella cibaria
Subsystem of KBase model GCF_001308145.2, a genome-scale metabolic model of Weissella cibaria. It holds 7 reactions and 4 genes.
The model file names no subsystems; reactions are grouped by the subsystem or pathway that their identifiers have in BiGG, VMH, KEGG or MetaCyc, so a group may be only a fragment of its pathway.

reaction | equation | compartment | EC | gene rule | PMID
rxn00907_c0: 5,10-methylenetetrahydrofolate:NADP+ oxidoreductase | NADP + 5-10-Methylenetetrahydrofolate ⇌ NADPH + 5-10-Methenyltetrahydrofolate | cytosol | 1.5.1.5 | AO080_RS05165 | -
rxn01211_c0: 5,10-Methenyltetrahydrofolate 5-hydrolase(decyclizing) | H2O + 5-10-Methenyltetrahydrofolate ⇌ H+ + 10-Formyltetrahydrofolate | cytosol | 3.5.4.9 | AO080_RS05605 or AO080_RS05165 | -
rxn00690_c0: Formate:tetrahydrofolate ligase (ADP-forming) | ATP + Formate + Tetrahydrofolate ⇌ ADP + Phosphate + 10-Formyltetrahydrofolate | cytosol | 6.3.4.3 | AO080_RS05605 | -
rxn01653_c0: 5-Formyltetrahydrofolate cyclo-ligase (ADP-forming) | ATP + 5-Formyltetrahydrofolate → ADP + Phosphate + 5-10-Methenyltetrahydrofolate | cytosol | 6.3.3.2 | AO080_RS04465 | -
rxn00686_c0: 5,6,7,8-Tetrahydrofolate:NADP+ oxidoreductase | NADP + Tetrahydrofolate ⇌ NADPH + H+ + Dihydrofolate | cytosol | 1.5.1.3 | AO080_RS08790 | -
rxn01602_c0: Dihydrofolate:NADP+ oxidoreductase | NADP + Dihydrofolate ⇌ NADPH + H+ + Folate | cytosol | 1.5.1.3 | AO080_RS08790 | -
rxn04954_c0: 5-methyltetrahydrofolate:NAD+ oxidoreductase | NADH + H+ + 5-10-Methylenetetrahydrofolate → NAD + 5-Methyltetrahydrofolate | cytosol | 1.5.1.20 | - | -

Genes: AO080_RS05165, AO080_RS05605, AO080_RS04465, AO080_RS08790